L-lyxose degradation in an organism or community that the file does not name
Subsystem of GCA_002925905.1 (dienerlab/2026_strain_course), a genome-scale metabolic model of an organism or community that the file does not name. It holds 5 reactions and 12 genes.

reaction | equation | compartment | EC | gene rule | PMID
rxn01389_c0: ATP:L-xylulose 5-phosphotransferase | ATP + L-Lyxulose => H+ + ADP + L-Xylulose 5-phosphate | cytosol | 2.7.1.53 | PRDB01000001_1_40 or PRDB01000006_1_281 or PRDB01000008_1_132 or PRDB01000008_1_52 | -
rxn02321_c0: L-ribulose-5-phosphate 3-epimerase | L-ribulose-5-phosphate <=> L-Xylulose 5-phosphate | cytosol | 5.1.3.22 | PRDB01000001_1_42 or PRDB01000001_1_679 or PRDB01000008_1_51 | -
rxn01394_c0: L-lyxose aldose-ketose-isomerase | L-Lyxulose <=> L-Lyxose | cytosol | 5.3.1.- | PRDB01000001_1_332 | -
rxn04082_c0: L-ribulose-5-phosphate 4-epimerase | L-ribulose-5-phosphate <=> D-Xylulose5-phosphate | cytosol | 5.1.3.4 | PRDB01000001_1_1020 or PRDB01000001_1_43 or PRDB01000001_1_680 or PRDB01000008_1_50 | -
rxn04930_c0: ATP:3-dehydro-L-gulonate 6-phosphotransferase | ATP + 3-Dehydro-L-gulonate => H+ + ADP + 3-keto-L-gulonate-6-phosphate | cytosol | 2.7.1.53 | PRDB01000001_1_40 or PRDB01000006_1_281 or PRDB01000008_1_132 or PRDB01000008_1_52 | -

Genes: PRDB01000001_1_40, PRDB01000006_1_281, PRDB01000008_1_132, PRDB01000008_1_52, PRDB01000001_1_332, PRDB01000001_1_42, PRDB01000001_1_679, PRDB01000008_1_51, PRDB01000001_1_1020, PRDB01000001_1_43, PRDB01000001_1_680, PRDB01000008_1_50